Pathway: Mycolic acid biosynthesis - Shigella sp. PIB
KEGG pathway shig00074
Organism: Shigella sp. PIB (Prokaryotes > Bacteria > Enterobacteria > Shigella)
Derived from the reference map by orthology, which does not show that the pathway is active here.
Only part of this genome's gene assignments is listed here.
Class: Metabolism > Lipid metabolism

[Reactions]
- Malonyl-CoA + Acyl-carrier protein => Malonyl-[acyl-carrier protein]. Malonyl-CoA + Acyl-carrier protein <=> CoA + Malonyl-[acyl-carrier protein] (R01626, EC 2.3.1.39). Catalysed by [acyl-carrier-protein] S-malonyltransferase: fabD (LXH19_13230).
- Apo-[acyl-carrier protein] => Acyl-carrier protein. CoA + Apo-[acyl-carrier protein] <=> Adenosine 3',5'-bisphosphate + Acyl-carrier protein (R01625, EC 2.7.8.7). Catalysed by holo-[acyl-carrier protein] synthase: acpS (LXH19_05990); enterobactin synthetase component D / holo-[acyl-carrier protein] synthase: entD (LXH19_15935).
